Lactobacillus plantarum strain P14 (Tjmoutinho/Lactobacillus): Folate biosynthesis
Organism: Lactiplantibacillus plantarum
10 reactions and 8 genes.
The model file names no subsystems; reactions are grouped by the subsystem or pathway that their identifiers have in BiGG, VMH, KEGG or MetaCyc, so a group may be only a fragment of its pathway.

1. 2-amino-4-hydroxy-6-(D-erythro-1,2,3-trihydroxypropyl)-7,8-dihydropteridine glycolaldehyde-lyase (rxn02504_c), EC 4.1.2.25
   Dihydroneopterin <=> Glycolaldehyde + 6-hydroxymethyl dihydropterin  (cytosol)
   Genes: 1590_._351_._peg_._843

2. ATP:2-amino-4-hydroxy-6-hydroxymethyl-7,8-dihydropteridine 6'-pyrophosphotransferase (rxn02503_c), EC 2.7.6.3
   ATP + 6-hydroxymethyl dihydropterin <=> AMP + H+ + 2-Amino-4-hydroxy-6-hydroxymethyl-7-8-dihydropteridinediphosphate  (cytosol)
   Genes: 1590_._351_._peg_._844

3. 2-amino-4-hydroxy-6-hydroxymethyl-7,8-dihydropteridine-diphosphate:4-aminobenzoate 2-amino-4-hydroxydihydropteridine-6-methenyltransferase (rxn02201_c), EC 2.5.1.15
   ABEE + 2-Amino-4-hydroxy-6-hydroxymethyl-7-8-dihydropteridinediphosphate => PPi + H+ + Dihydropteroate  (cytosol)
   Genes: 1590_._351_._peg_._848 or 1590_._351_._peg_._657

4. 2-amino-4-hydroxy-6-hydroxymethyl-7,8-dihydropteridine:4-aminobenzoate 2-amino-4-hydroxydihydropteridine-6-methenyltransferase (rxn02200_c), EC 2.5.1.15
   ABEE + 6-hydroxymethyl dihydropterin <=> H2O + Dihydropteroate  (cytosol)
   Genes: 1590_._351_._peg_._848 or 1590_._351_._peg_._657

5. 7,8-dihydropteroate:L-glutamate ligase (ADP-forming) (rxn01603_c), EC 6.3.2.12, 6.3.2.17
   ATP + L-Glutamate + Dihydropteroate => ADP + Phosphate + H+ + Dihydrofolate  (cytosol)
   Genes: (1590_._351_._peg_._3156 or 1590_._351_._peg_._846) and (1590_._351_._peg_._3156 or 1590_._351_._peg_._846)

6. GTP 8,9-hydrolase (rxn00302_c), EC 3.5.4.16
   H2O + GTP => Formamidopyrimidine nucleoside triphosphate  (cytosol)
   Genes: 1590_._351_._peg_._845 or 1590_._351_._peg_._1241

7. formamidopyrimidine nucleoside triphosphate amidohydrolase (rxn03419_c), EC 3.5.4.16
   H2O + Formamidopyrimidine nucleoside triphosphate <=> Formate + H+ + 2,5-Diaminopyrimidine nucleoside triphosphate  (cytosol)
   Genes: 1590_._351_._peg_._845 or 1590_._351_._peg_._1241

8. 2,5-Diaminopyrimidine nucleoside triphosphate mutase (rxn03421_c), EC 3.5.4.16
   2,5-Diaminopyrimidine nucleoside triphosphate <=> 2,5-Diamino-6-(5'-triphosphoryl-3',4'-trihydroxy-2'-oxopentyl)- amino-4-oxopyrimidine  (cytosol)
   Genes: 1590_._351_._peg_._845 or 1590_._351_._peg_._1241

9. 2-Amino-4-hydroxy-6-(erythro-1,2,3-trihydroxypropyl) dihydropteridine triphosphate hydrolase (rxn03174_c), EC 3.5.4.16
   2,5-Diamino-6-(5'-triphosphoryl-3',4'-trihydroxy-2'-oxopentyl)- amino-4-oxopyrimidine => H2O + 7,8-Dihydroneopterin 3'-triphosphate  (cytosol)
   Genes: 1590_._351_._peg_._845 or 1590_._351_._peg_._1241

10. Tetrahydrofolate:L-glutamate gamma-ligase (ADP-forming) (rxn00689_c), EC 6.3.2.17
   ATP + L-Glutamate + Tetrahydrofolate => ADP + Phosphate + H+ + THF-L-glutamate  (cytosol)
   Genes: (1590_._351_._peg_._3156 or 1590_._351_._peg_._846) and (1590_._351_._peg_._3156 or 1590_._351_._peg_._846)